Heme biosynthesis in Helicobacter pylori 26695
Subsystem of iIT341 (areias03/tmCOM), a genome-scale metabolic model of Helicobacter pylori 26695. It holds 11 reactions and 12 genes.

reaction | equation | compartment | EC | gene rule | PMID
UPPDC2: uroporphyrinogen decarboxylase (uroporphyrinogen I) | 4 H+ + Uroporphyrinogen I → 4 CO2 + Coproporphyrinogen I | cytosol | 4.1.1.37 | HP0604 | -
PPBNGS: porphobilinogen synthase | 2 5-Amino-4-oxopentanoate → H+ + 2 H2O + Porphobilinogen | cytosol | 4.2.1.24 | HP0163 | -
HMBS: hydroxymethylbilane synthase | H2O + 4 Porphobilinogen → Hydroxymethylbilane + 4 Ammonium | cytosol | 4.3.1.8 | HP0237 | -
UPP3S: uroporphyrinogen-III synthase | Hydroxymethylbilane → Uroporphyrinogen III + H2O | cytosol | 4.2.1.75 | HP1224 | -
UPPDC1: uroporphyrinogen decarboxylase (uroporphyrinogen III) | 4 H+ + Uroporphyrinogen III → 4 CO2 + Coproporphyrinogen III | cytosol | 4.1.1.37 | HP0604 | -
CPPPGO: coproporphyrinogen oxidase (O2 required) | 2 H+ + O2 + Coproporphyrinogen III → Protoporphyrinogen IX + 2 H2O + 2 CO2 | cytosol | 1.3.3.3 | HP0665 and HP1226 | -
PPPGO: protoporphyrinogen oxidase (aerobic) | Protoporphyrinogen IX + 1.5 O2 → Protoporphyrin + 3 H2O | cytosol | 1.3.3.4 | HP0381 | -
FCLT: Ferrochelatase | Protoporphyrin + Fe2+ → 2 H+ + Protoheme | cytosol | 4.99.1.1 | HP0376 | -
GLUTRS: Glutamyl-tRNA synthetase | tRNA (Glu) + ATP + L-Glutamate → AMP + Diphosphate + L-Glutamyl-tRNA(Glu) | cytosol | 6.1.1.17 | HP0476 and HP0643 | -
GLUTRR: glutamyl-tRNA reductase | H+ + L-Glutamyl-tRNA(Glu) + NADPH → L-Glutamate 1-semialdehyde + NADP+ + tRNA (Glu) | cytosol | 1.2.1.70 | HP0239 | -
G1SATi: glutamate-1-semialdehyde aminotransferase | L-Glutamate 1-semialdehyde → 5-Amino-4-oxopentanoate | cytosol | 5.4.3.8 | HP0306 | -